One subsystem of Streptomyces coelicolor A3(2) SEED model (ModelSEED/ProjectNotebooks), a genome-scale metabolic model of Streptomyces coelicolor A3(2): 5 reactions and 9 genes.

- H2O + LACT <=> D-Glucose + Galactose in the cytosol. Lactose galactohydrolase (EC 3.2.1.108), encoded by peg.5638 or peg.6289 or peg.6542 or peg.7339.
- D-Glucose <=> beta-D-Glucose in the cytosol. alpha-D-Glucose 1-epimerase (EC 5.1.3.3), encoded by peg.2358 or peg.2372.
- ATP + Galactose <=> ADP + D-Galactose 1-phosphate in the cytosol. ATP:D-galactose 1-phosphotransferase (EC 2.7.1.6), encoded by peg.3097.
- UTP + D-Galactose 1-phosphate <=> PPi + UDP-galactose in the cytosol. UTP:alpha-D-hexose-1-phosphate uridylyltransferase (EC 2.7.7.10), encoded by peg.3099.
- D-Tagatose 1,6-biphosphate <=> Glycerone-phosphate + Glyceraldehyde3-phosphate in the cytosol. D-Tagatose 1,6-bisphosphate triosephosphate lyase (EC 4.1.2.40), encoded by peg.5801.

Subsystem: Lactose and Galactose Uptake and Utilization